# De Novo Triacylglycerol Biosynthesis TG(15:0/24:1(15Z)/20:4(8Z,11Z,14Z,17Z)) (SMP0017300, PW018175)

Organism: Homo sapiens
Category: Metabolite Pathway / Metabolic

## Summary
A triglyceride (TG, triacylglycerol, TAG, or triacylglyceride) is an ester derived from glycerol and three fatty acids. Triglycerides are the main constituents of body fat in humans and other animals, as well as vegetable fat. They are also present in the blood to enable the bidirectional transference of adipose fat and blood glucose from the liver, and are a major component of human skin oils. (Wikipedia) De novo biosynthesis of triglycerides is also known as the phosphatidic acid pathway, and it is mainly associated with the liver and adipose tissue. All membrane-localized enzymes are coloured dark green in the image. First, dihydroxyacetone phosphate (or glycerone phosphate) from glycolysis is used by the cytosolic enzyme glycerol-3-phosphate dehydrogenase [NAD(+)] to synthesize sn-glycerol 3-phosphate. Second, the mitochondrial outer membrane enzyme glycerol-3-phosphate acyltransferase esterifies an acyl-group to the sn-1 position of sn-glycerol 3-phosphate to form 1-acyl-sn-glycerol 3-phosphate (lysophosphatidic acid or LPA). The next three steps are localized to the endoplasmic reticulum membrane. The enzyme 1-acyl-sn-glycerol-3-phosphate acyltransferase converts LPA into phosphatidic acid (1,2-diacyl-sn-glycerol 3-phosphate) by esterifying an acyl-group to the sn-2 position of the glycerol backbone. Next, magnesium-dependent phosphatidate phosphatase catalyzes the conversion of phosphatidic acid into diacylglycerol. Last, the enzyme diacylglycerol O-acyltransferase synthesizes triacylglycerol from diacylglycerol and a fatty acyl-CoA.

## Reactions
1. NADH + Dihydroxyacetone phosphate + Hydrogen Ion => NAD + Glycerol 3-phosphate; catalysed by Glycerol-3-phosphate dehydrogenase [NAD(+)], cytoplasmic (GPD1)
2. Pentadecanoyl-CoA + Glycerol 3-phosphate => Coenzyme A + LPA(15:0/0:0); catalysed by Glycerol-3-phosphate acyltransferase 1, mitochondrial (GPAM)
3. Nervonoyl-CoA + LPA(15:0/0:0) => Coenzyme A + PA(15:0/24:1(15Z)); catalysed by 1-acyl-sn-glycerol-3-phosphate acyltransferase alpha (AGPAT1)
4. Water + PA(15:0/24:1(15Z)) => DG(15:0/24:1(15Z)/0:0) + Phosphate; catalysed by Phosphatidate phosphatase LPIN1 (LPIN1)
5. DG(15:0/24:1(15Z)/0:0) + Eicosatetraenoyl-CoA => Coenzyme A + TG(15:0/24:1(15Z)/20:4(8Z,11Z,14Z,17Z)); catalysed by Diacylglycerol O-acyltransferase 1 (DGAT1)

## Linked pathways
Glycolysis via Dihydroxyacetone phosphate

## Proteins
Glycerol-3-phosphate acyltransferase 1, mitochondrial (GPAM, Q9HCL2); Glycerol-3-phosphate dehydrogenase [NAD(+)], cytoplasmic (GPD1, P21695); 1-acyl-sn-glycerol-3-phosphate acyltransferase alpha (AGPAT1, Q99943); Diacylglycerol O-acyltransferase 1 (DGAT1, O75907); Phosphatidate phosphatase LPIN1 (LPIN1, Q14693)

## Metabolites
Coenzyme A; DG(15:0/24:1(15Z)/0:0); Dihydroxyacetone phosphate; Eicosatetraenoyl-CoA; Glycerol 3-phosphate; Hydrogen Ion; LPA(15:0/0:0); NAD; NADH; Nervonoyl-CoA; PA(15:0/24:1(15Z)); Pentadecanoyl-CoA; Phosphate; TG(15:0/24:1(15Z)/20:4(8Z,11Z,14Z,17Z)); Water

## References
PMID 18238778, PMID 21873652, PMID 16214399, PMID 8944226, PMID 24549054, PMID 7772607, PMID 14702039, PMID 17974005